LF_bin_16_pep (JianfengLiu1/Biohydrogen_GEMs_iMeta): Arginine and proline metabolism
Organism: an organism or community that the file does not name
14 reactions and 8 genes.
The model file names no subsystems; reactions are grouped by the subsystem or pathway that their identifiers have in BiGG, VMH, KEGG or MetaCyc, so a group may be only a fragment of its pathway.

- 4-Aminobutanoate + 2-Oxoglutarate → L-Glutamate + Succinic semialdehyde in the cytosol. 4-aminobutyrate transaminase (EC 2.6.1.19), encoded by LF_bin_16_GM000360 or LF_bin_16_GM000516 or LF_bin_16_GM001046.
- ATP + L-Glutamate → ADP + L-Glutamate 5-phosphate in the cytosol. Glutamate 5-kinase (EC 2.7.2.11), no gene assigned.
- L-Glutamate 5-phosphate + H+ + NADPH → L-Glutamate 5-semialdehyde + NADP+ + Phosphate in the cytosol. Glutamate-5-semialdehyde dehydrogenase (EC 1.2.1.41), encoded by LF_bin_16_GM000749.
- L-Glutamate 5-semialdehyde → 1-Pyrroline-5-carboxylate + H2O + H+ in the cytosol. L-glutamate 5-semialdehyde dehydratase (spontaneous), spontaneous (no gene).
- 1-Pyrroline-5-carboxylate + 2 H+ + NADPH → NADP+ + L-Proline in the cytosol. Pyrroline-5-carboxylate reductase (EC 1.5.1.2), encoded by LF_bin_16_GM000617.
- 1-Pyrroline-5-carboxylate + 2 H+ + NADH → NAD+ + L-Proline in the cytosol. Pyrroline-5-carboxylate reductase(nadh) (EC 1.5.1.2, 1.5.99.8), encoded by LF_bin_16_GM000617.
- 2-Oxoglutarate + Ornithine ⇌ L-Glutamate 5-semialdehyde + L-Glutamate in the cytosol. Ornithine transaminase (EC 2.6.1.13), encoded by LF_bin_16_GM000360.
- 2 ATP + L-Glutamine + H2O + Bicarbonate → 2 ADP + Carbamoyl phosphate + L-Glutamate + 2 H+ + Phosphate in the cytosol. Carbamoyl-phosphate synthase (glutamine-hydrolysing) (EC 6.3.5.5), encoded by LF_bin_16_GM000532.
- Carbamoyl phosphate + Ornithine ⇌ L-Citrulline + H+ + Phosphate in the cytosol. Ornithine carbamoyltransferase (EC 2.1.3.3), no gene assigned.
- L-Aspartate + ATP + L-Citrulline → AMP + N(omega)-(L-Arginino)succinate + H+ + Diphosphate in the cytosol. Argininosuccinate synthase (EC 6.3.4.5), encoded by LF_bin_16_GM001581.
- N(omega)-(L-Arginino)succinate ⇌ L-Arginine + Fumarate in the cytosol. Argininosuccinate lyase (EC 4.3.2.1), no gene assigned.
- L 1 Pyrroline 3 hydroxy 5 carboxylate + 2 H+ + NADH → Trans 4 Hydroxy L proline + NAD+ in the cytosol. L hydroxyproline reductase  NAD (EC 1.5.1.12, 1.5.1.2), encoded by LF_bin_16_GM000617.
- L 1 Pyrroline 3 hydroxy 5 carboxylate + 2 H+ + NADPH ⇌ Trans 4 Hydroxy L proline + NADP+ in the cytosol. L hydroxyproline reductase  NADP (EC 1.5.1.12, 1.5.1.2), encoded by LF_bin_16_GM000617.
- 2-Oxoglutarate + Putrescine → 4-Aminobutanal + L-Glutamate in the cytosol. Putrescine Transaminase (EC 2.6.1.29, 2.6.1.82), encoded by LF_bin_16_GM001046 or LF_bin_16_GM001412.

Genes: LF_bin_16_GM000360, LF_bin_16_GM000516, LF_bin_16_GM001046, LF_bin_16_GM001581, LF_bin_16_GM000532, LF_bin_16_GM000749, LF_bin_16_GM000617, LF_bin_16_GM001412